O-glycan metabolism in Homo sapiens
Subsystem of LIHC (SysBioChalmers/EnzymeConstrained_humanModels), a genome-scale metabolic model of Homo sapiens. It holds 9 reactions and 31 genes.

reaction | equation | compartment | EC | gene rule | PMID
HMR_7436 | [protein]-L-serine + UDP-N-acetyl-D-galactosamine => H+ + Tn-antigen + UDP | Golgi apparatus | 2.4.1.41 | GALNT16 or GALNTL5 or GALNT7 or GALNT18 or GALNT3 or GALNT12 or GALNT8 or GALNT15 or GALNT5 or GALNT6 or GALNT1 or GALNT2 or GALNT13 or GALNT14 or GALNT10 or GALNTL6 or GALNT11 or GALNT9 or GALNT17 or GALNT4 or POC1B-GALNT4 | -
HMR_7174 | Tn-antigen + UDP-N-acetylglucosamine => core 3 + H+ + UDP | Golgi apparatus | 2.4.1.147 | B3GNT6 | -
HMR_7175 | core 3 + UDP-N-acetylglucosamine => core 4 + H+ + UDP | Golgi apparatus | 2.4.1.148 | GCNT3 or B3GNT6 | -
HMR_7180: Beta-1, 3-Galactosyl-O-Glycosyl-Glycoprotein Beta-1, 6-N-Acetylglucosaminyltransferase | Tn-antigen + UDP-N-acetylglucosamine => G00031 + UDP | Golgi apparatus | 2.4.1.102 | GCNT3 or GCNT4 or GCNT1 | -
HMR_7181: HMR 7181 | G00031 + UDP-galactose => G00032 + UDP | Golgi apparatus | 2.4.1.- | B4GALT5 | -
HMR_7438 | Tn-antigen + UDP-galactose => H+ + T-antigen + UDP | Golgi apparatus | 2.4.1.122 | C1GALT1 or C1GALT1C1 | -
HMR_7171 | CMP-N-acetylneuraminate + T-antigen => CMP + H+ + sialyl-T antigen | Golgi apparatus | 2.4.99.4 | ST3GAL1 or ST3GAL4 or ST3GAL2 | -
HMR_7440 | T-antigen + UDP-N-acetylglucosamine => core 2 + H+ + UDP | Golgi apparatus | 2.4.1.102 | GCNT3 or GCNT4 or GCNT1 | -
GALNTg: Galnac Transferase, Golgi Apparatus | UDP-N-acetyl-D-galactosamine + Protein-Linked Serine Or Threonine Residue (O-Glycosylation Site) => H+ + Tn-antigen + UDP | Golgi apparatus | 2.4.1.41 | GALNT7 or GALNT3 or GALNT12 or GALNT8 or GALNT15 or GALNT5 or GALNT6 or GALNT1 or GALNT2 or GALNT13 or GALNT14 or GALNT10 or GALNT11 or GALNT9 or GALNT4 | 10767557, 12417297, 12507512, 12634319, 15147861, 9765313